AGORA2 Dorea formicigenerans ATCC 27755: Reactions with no subsystem
Organism: Dorea formicigenerans ATCC 27755
8 reactions and 25 genes.

reaction | equation | compartment | EC | gene rule | PMID
ATPS4: ATP synthase (four protons for one ATP) | ADP [cytosol] + 4 H+ [extracellular space] + phosphate [cytosol] => ATP [cytosol] + H2O [cytosol] + 3 H+ [cytosol] | several | 3.6.3.14 | (411461.4.peg.2574 and 411461.4.peg.2575 and 411461.4.peg.2576 and 411461.4.peg.2577 and 411461.4.peg.2578 and 411461.4.peg.2579 and 411461.4.peg.2580 and 411461.4.peg.2581) or (411461.4.peg.2592 and 411461.4.peg.2593 and 411461.4.peg.2594 and 411461.4.peg.2595 and 411461.4.peg.2596 and 411461.4.peg.2597 and 411461.4.peg.2598 and 411461.4.peg.2599) or (411461.4.peg.960 and 411461.4.peg.961 and 411461.4.peg.962 and 411461.4.peg.963 and 411461.4.peg.964) | -
CYFO: Aerobic reductase, extracellular (Riboflavin) | O2 + 2 Reduced riboflavin => 2 H2O + 2 Riboflavin | extracellular space | - | 411461.4.peg.2847 and 411461.4.peg.2848 | -
FLVRx: flavin reductase (NAD) | H+ + NADH + Riboflavin => NAD+ + Reduced riboflavin | cytosol | 1.5.1.36, 1.5.1.41 | g.1356.peg.1772 | -
HYD4: hydrogen:ferredoxin oxidoreductase | Reduced ferredoxin => Oxidized ferredoxin + Hydrogen | cytosol | 1.12.7.2 | - | -
NADH10: NADH dehydrogenase (menaquinone-8 & 0 protons) | H+ + Menaquinone 8 + NADH => Menaquinol 8 + NAD+ | cytosol | 1.6.5.3 | g.1356.peg.625 | -
NADH5: NADH dehydrogenase (ubiquinone-8 ) | H+ + NADH + Ubiquinone-8 => NAD+ + Ubiquinol-8 | cytosol | 1.6.5.3 | g.1356.peg.625 | -
NADH9: NADH dehydrogenase (demethylmenaquinone-8 & 0 protons) | 2-Demethylmenaquinone 8 + H+ + NADH => 2-Demethylmenaquinol 8 + NAD+ | cytosol | 1.6.5.3 | g.1356.peg.625 | -
biomass137 | 0.0079397 10-Formyltetrahydrofolate + 0.0079397 2-Demethylmenaquinone 8 + 0.0079397 5-Methyltetrahydrofolate + 0.0079397 acyl carrier protein + 0.0018061 Peptidoglycan polymer (n subunits) + 0.0079397 Adenosylcobalamin + 0.0018061 Anteisoheptadecanoyllipoteichoic acid (n=24), linked, unsubstituted + 0.0018061 Anteisoheptadecanoyllipoteichoic acid (n=24), linked, N-acetyl-D-glucosamine + 0.0018061 Anteisoheptadecanoyllipoteichoic acid (n=24), linked, D-alanine substituted + 0.0018061 Anteisoheptadecanoyllipoteichoic acid (n=24), linked, glucose substituted + 0.26756 L-alanine + 0.0079397 S-Adenosyl-L-methionine + 0.1934 L-arginine + 0.14833 L-asparagine + 0.14833 L-aspartate + 41.2914 ATP + 0.0079397 calcium(2+) + 0.0079397 Chloride + 0.0085871 cardiolipin (tetraoctadecanoyl, n-C18:0) + 0.0085871 cardiolipin (14-methyl-hexadecanoyl, anteiso-C17) + 0.0085871 cardiolipin (15-methyl-hexadecanoyl, iso-C17) + 0.0079397 CoA + 0.0079397 Co2+ + 0.026124 CTP + 0.0079397 Cu2+ + 0.056954 L-cysteine + 0.015864 dATP + 0.011012 dCTP + 0.011012 dGTP + DNA replication + 0.015864 dTTP + 0.0079397 FAD + 0.0079397 Fe2+ + 0.0079397 Fe3+ + 0.26101 L-glutamine + 0.26101 L-glutamate + 0.40933 Glycine + 0.0018061 glycerol teichoic acid (n=45), linked, unsubstituted + 0.0018061 glycerol teichoic acid (n=45), linked, D-ala substituted + 0.0018061 glycerol teichoic acid (n=45), linked, glucose substituted + 0.0079397 Reduced glutathione + 0.042403 GTP + 41.257 H+ + 0.081948 L-histidine + 0.0018061 Isoheptadecanoyllipoteichoic acid (n=24), linked, unsubstituted + 0.0018061 Isoheptadecanoyllipoteichoic acid (n=24), linked, N-acetyl-D-glucosamine + 0.0018061 Isoheptadecanoyllipoteichoic acid (n=24), linked, D-alanine substituted + 0.0018061 Isoheptadecanoyllipoteichoic acid (n=24), linked, glucose substituted + 0.27043 L-isoleucine + 0.0079397 potassium + 0.34746 L-leucine + 0.3237 L-lysine + 0.1135 L-methionine + 0.0079397 magnesium + 0.0079397 Mn2+ + 0.0079397 Menaquinone 8 + 0.0079397 NAD+ + 0.0079397 NADP+ + 0.0085871 phosphatidylethanolamine (dioctadecanoyl, n-C18:0) + 0.0085871 Phosphatidylethanolamine (14-methyl-hexadecanoyl, anteiso-C17) + 0.0085871 Phosphatidylethanolamine (15-methyl-hexadecanoyl, iso-C17) + 0.0085871 Phosphatidylglycerol (dioctadecanoyl, n-C18:0) + 0.0085871 Phosphatidylglycerol (14-methyl-hexadecanoyl, anteiso-C17) + 0.0085871 Phosphatidylglycerol (15-methyl-hexadecanoyl, iso-C17) + 0.17619 L-phenylalanine + 0.0079397 Protoheme + 0.16103 L-proline + Protein biosynthesis + 0.0079397 Putrescine + 0.0079397 Pyridoxal 5-phosphate + 0.0079397 Ubiquinone-8 + 0.0079397 Riboflavin + RNA transcription + 0.21675 L-serine + 0.0079397 Siroheme + 0.0079397 sulfate + 0.0079397 Spermidine + 0.0018061 Stearoyllipoteichoic acid (n=24), linked, unsubstituted + 0.0018061 Stearoyllipoteichoic acid (n=24), linked, N-acetyl-D-glucosamine + 0.0018061 Stearoyllipoteichoic acid (n=24), linked, D-alanine substituted + 0.0018061 Stearoyllipoteichoic acid (n=24), linked, glucose substituted + 0.0018061 minor teichoic acid (acetylgalactosamine glucose phosphate, n=30) + 0.0079397 5,6,7,8-Tetrahydrofolate + 0.0079397 Thiamine diphosphate + 0.18684 L-threonine + 0.054496 L-tryptophan + 0.11104 L-tyrosine + 0.0018061 Undecaprenyl diphosphate + 0.028225 UTP + 0.30772 L-valine + 0.0079397 Zinc => 0.0072242 Peptidoglycan polymer (n-1 subunits) + 41.257 ADP + 0.0079397 apoprotein + Produced biomass + 0.0079397 Cobinamide + 0.0079397 5,6-Dimethylbenzimidazole + 45.354 H2O + 41.2491 phosphate + 0.1849 Diphosphate | cytosol | - | - | -